One subsystem of AGORA2 Escherichia coli B185, a genome-scale metabolic model of Escherichia coli B185, version 2.01: 30 reactions and 31 genes.

- D-Arabinose 5-phosphate + H2O + Phosphoenolpyruvate ⇌ 3-Deoxy-D-manno-octulosonate 8-phosphate + phosphate in the cytosol. 3-deoxy-D-manno-octulosonic-acid 8-phosphate synthease, reversible (EC 2.5.1.55), encoded by ECDG_RS17635.
- H2O + 3-Deoxy-D-manno-octulosonate 8-phosphate → 3-Deoxy-D-manno-2-octulosonate + phosphate in the cytosol. 3-deoxy-manno-octulosonate-8-phosphatase (EC 3.1.3.45), encoded by ECDG_RS07235.
- CTP + 3-Deoxy-D-manno-2-octulosonate → CMP-3-deoxy-D-manno-octulosonate + Diphosphate in the cytosol. 3-deoxy-manno-octulosonate cytidylyltransferase (EC 2.7.7.38), encoded by (WP_000011613.1 or ECDG_RS19065) or (ECDG_RS16420 or ECDG_RS00230 or WP_000922446.1).
- CMP-3-deoxy-D-manno-octulosonate + KDO-lipid IV(A) ⇌ CMP + H+ + KDO(2)-lipid IV(A) in the cytosol. 3-deoxy-D-manno-octulosonic acid transferase (EC 2.4.99.13), no gene assigned.
- Dodecanoyl-ACP (n-C12:0ACP) + KDO(2)-lipid IV(A) → acyl carrier protein + KDO(2)-lipid IV(A) with laurate in the cytosol. Endotoxin Synthesis (lauroyl transferase) (EC 2.3.1.-), encoded by ECDG_RS18305 or ECDG_RS11990 or ECDG_RS14400.
- KDO(2)-lipid IV(A) with laurate + Myristoyl-ACP (n-C14:0ACP) → acyl carrier protein + KDO(2)-lipid (A) in the cytosol. Endotoxin Synthesis (myristoyl transferase) (EC 2.3.1.-), encoded by WP_000448393.1.
- ADP-L-glycero-D-manno-heptose + KDO(2)-lipid (A) → ADP + H+ + heptosyl-kdo2-lipidA in the cytosol. heptosyltransferase I (LPS core synthesis) (EC 2.4.1.-), encoded by ECDG_RS05075.
- ADP-L-glycero-D-manno-heptose + heptosyl-kdo2-lipidA → ADP + H+ + heptosyl-heptosyl-kdo2-lipidA in the cytosol. heptosyltransferase II (LPS core synthesis) (EC 2.4.1.-), encoded by ECDG_RS05080.
- ATP + heptosyl-heptosyl-kdo2-lipidA → ADP + H+ + phospho-heptosyl-heptosyl-kdo2-lipidA in the cytosol. LPS heptose kinase I (LPS core synthesis) (EC 2.7.1.166), encoded by ECDG_RS05040.
- ADP-L-glycero-D-manno-heptose + phospho-heptosyl-heptosyl-kdo2-lipidA → ADP + H+ + heptosyl-phospho-heptosyl-heptosyl-kdo2-lipidA in the cytosol. heptosyltransferase III (LPS core synthesis) (EC 2.4.1.-), encoded by ECDG_RS05030.
- ATP + heptosyl-phospho-heptosyl-heptosyl-kdo2-lipidA → ADP + H+ + phospho-heptosyl-phospho-heptosyl-heptosyl-kdo2-lipidA in the cytosol. LPS heptose kinase II (LPS core synthesis) (EC 2.7.1.167), encoded by ECDG_RS05055.
- CMP-3-deoxy-D-manno-octulosonate + phospho-heptosyl-phospho-heptosyl-heptosyl-kdo2-lipidA → CMP + H+ + kdo-phospho-heptosyl-phospho-heptosyl-heptosyl-kdo2-lipidA in the cytosol. 3-deoxy-D-manno-octulosonic acid transferase III (LPS core biosynthesis) (EC 2.4.99.12), no gene assigned.
- dTDP-L-rhamnose + kdo-phospho-heptosyl-phospho-heptosyl-heptosyl-kdo2-lipidA → dTDP + H+ + inner core oligosaccharide lipid A (E coli) in the cytosol. rhamnosyltransferase I (LPS core biosynthesis) (EC 2.4.1.-), no gene assigned.
- inner core oligosaccharide lipid A (E coli) + UDPglucose → glucosyl-inner core oligosaccharide lipid A + H+ + UDP in the cytosol. glucosyltransferase I (LPS core synthesis) (EC 2.4.1.-), encoded by ECDG_RS05035.
- glucosyl-inner core oligosaccharide lipid A + UDPglucose → galactosyl-glucosyl-inner core oligosaccharide lipid A + H+ + UDP in the cytosol. galactosyltransferase I (LPS core synthesis) (EC 2.4.1.-), no gene assigned.
- galactosyl-glucosyl-inner core oligosaccharide lipid A + UDPglucose → glucosyl-galactosyl-glucosyl-inner core oligosaccharide lipid A + H+ + UDP in the cytosol. glucosyltransferase II (LPS core synthesis) (EC 2.4.1.-), no gene assigned.
- glucosyl-galactosyl-glucosyl-inner core oligosaccharide lipid A + UDPglucose → glucosyl-glucosyl-galactosyl-glucosyl-inner core oligosaccharide lipid A + H+ + UDP in the cytosol. glucosyltransferase III (LPS core synthesis) (EC 2.4.1.-), encoded by ECDG_RS05060.
- ADP-L-glycero-D-manno-heptose + glucosyl-glucosyl-galactosyl-glucosyl-inner core oligosaccharide lipid A → ADP + core oligosaccharide lipid A + H+ in the cytosol. heptosyltransferase IV (LPS core synthesis) (EC 2.4.1.56), no gene assigned.
- CMP-3-deoxy-D-manno-octulosonate + 2,3,23-Tetrakis(beta-hydroxymyristoyl)-D-glucosaminyl-1,6-beta-D-glucosamine 1,4-bisphosphate → CMP + H+ + KDO-lipid IV(A) in the cytosol. 3-deoxy-D-manno-octulosonic acid transferase (EC 2.4.99.12), no gene assigned.
- Sedoheptulose 7-phosphate ⇌ D-Glycero-D-manno-heptose 7-phosphate in the cytosol. sedoheptulose 7-phosphate isomerase (reversible) (EC 5.3.1.-), no gene assigned.
- ATP + D-Glycero-D-manno-heptose 7-phosphate → ADP + D-Glycero-D-manno-heptose 1,7-bisphosphate + H+ in the cytosol. D-glycero-D-manno-heptose 7-phosphate kinase (EC 2.7.1.167, 2.7.7.70), no gene assigned.
- D-Glycero-D-manno-heptose 1,7-bisphosphate + H2O → D-Glycero-D-manno-heptose 1-phosphate + phosphate in the cytosol. D-glycero-D-manno-heptose 1,7-bisphosphate phosphatase (EC 3.1.3.82, 3.1.3.83), encoded by ECDG_RS00100 or WP_001307855.1.
- ATP + D-Glycero-D-manno-heptose 1-phosphate + H+ → ADP-D-glycero-D-manno-heptose + Diphosphate in the cytosol. D-glycero-D-manno-hepose 1-phosphate adenyltransferase (EC 2.7.1.167, 2.7.7.70), no gene assigned.
- ADP-D-glycero-D-manno-heptose → ADP-L-glycero-D-manno-heptose in the cytosol. ADP-D-glycero-D-manno-heptose epimerase (EC 5.1.3.20), encoded by ECDG_RS05085.
- dTDP-4-dehydro-6-deoxy-L-mannose(2-) + H+ + NADPH ⇌ dTDP-L-rhamnose + NADP+ in the cytosol. dTDP-4-dehydrorhamnose reductase, reversible (EC 1.1.1.133), encoded by ECDG_RS13605 or ECDG_RS13605.
- H2O + UDP-3-O-(3-hydroxytetradecanoyl)-N-acetylglucosamine → Acetate + UDP-3-O-(3-hydroxytetradecanoyl)-D-glucosamine in the cytosol. UDP-3-O-acetylglucosamine deacetylase (EC 3.5.1.108), encoded by ECDG_RS00680 or WP_000595482.1.
- (R)-3-Hydroxytetradecanoyl-[acyl-carrier protein] + UDP-3-O-(3-hydroxytetradecanoyl)-D-glucosamine → acyl carrier protein + H+ + UDP-2,3-bis(3-hydroxytetradecanoyl)glucosamine in the cytosol. UDP-3-O-(3-hydroxymyristoyl)glucosamine acyltransferase (EC 2.3.1.191), encoded by ECDG_RS00210.
- 2,3-Bis(3-hydroxytetradecanoyl)-beta-D-glucosaminyl 1-phosphate + UDP-2,3-bis(3-hydroxytetradecanoyl)glucosamine → H+ + Lipid A Disaccharide + UDP in the cytosol. Lipid A disaccaride synthase (EC 2.4.1.182), encoded by WP_000139671.1 or ECDG_RS00195.
- ATP + Lipid A Disaccharide → ADP + H+ + 2,3,23-Tetrakis(beta-hydroxymyristoyl)-D-glucosaminyl-1,6-beta-D-glucosamine 1,4-bisphosphate in the cytosol. Tetraacyldisaccharide 4kinase (EC 2.7.1.130), encoded by WP_000570541.1 or ECDG_RS19080.
- H2O + UDP-2,3-bis(3-hydroxytetradecanoyl)glucosamine → 2 H+ + 2,3-Bis(3-hydroxytetradecanoyl)-beta-D-glucosaminyl 1-phosphate + UMP in the cytosol. UDP-sugar hydrolase (EC 3.6.1.45), encoded by WP_000212266.1 or ECDG_RS21190.

Genes: ECDG_RS05085, ECDG_RS18305, ECDG_RS11990, ECDG_RS14400, WP_000448393.1, ECDG_RS05035, ECDG_RS05060, ECDG_RS00100, WP_001307855.1, ECDG_RS05040, ECDG_RS05055, ECDG_RS05075, ECDG_RS05080, ECDG_RS05030, WP_000011613.1, ECDG_RS19065, ECDG_RS16420, ECDG_RS00230, WP_000922446.1, ECDG_RS07235, ECDG_RS17635, WP_000139671.1, ECDG_RS00195, ECDG_RS13605, WP_000570541.1, ECDG_RS19080, ECDG_RS00210, ECDG_RS00680, WP_000595482.1, WP_000212266.1, ECDG_RS21190

Subsystem: Lipopolysaccharide biosynthesis